One subsystem of m9-EX_glc_e:7.44-controlContext_Model (extrevaro/e-merlin), a genome-scale metabolic model of Pseudomonas putida KT2440: 54 reactions and 16 genes.
The model file names no subsystems; reactions are grouped by the subsystem or pathway that their identifiers have in BiGG, VMH, KEGG or MetaCyc, so a group may be only a fragment of its pathway.

1. Cisaconitat transport via diffusion extracellular to periplasm
   Cis-Aconitate [extracellular space] <-> Cis-Aconitate [periplasm]
   Genes: PP_1419 or PP_2058

2. L-arginine transport via diffusion (extracellular to periplasm)
   L-Arginine [extracellular space] <-> L-Arginine [periplasm]
   Genes: PP_1206

3. Calcium (Ca+2) transport via diffusion (extracellular to periplasm), EC 3.6.3.8
   Calcium [extracellular space] <-> Calcium [periplasm]

4. L-Cysteinylglycine transport via diffusion (extracellular to periplasm)
   Cys Gly C5H10N2O3S [extracellular space] <-> Cys Gly C5H10N2O3S [periplasm]
   Genes: PP_0883

5. Copper (Cu+2) transport via diffusion (extracellular to periplasm)
   Copper [extracellular space] <-> Copper [periplasm]

6. Ethanesulfonate transport via diffusion (extracellular to periplasm)
   Ethanesulfonate [extracellular space] <-> Ethanesulfonate [periplasm]
   Genes: PP_0234

7. Formaldehyde transport via diffusion (extracellular to periplasm)
   Formaldehyde [extracellular space] <-> Formaldehyde [periplasm]

8. Iron (II) transport via diffusion (extracellular to periplasm)
   Fe2+ [extracellular space] <-> Fe2+ [periplasm]

9. D-fructose transport via diffusion (extracellular to periplasm)
   D-Fructose [extracellular space] <-> D-Fructose [periplasm]
   Genes: PP_1019 or PP_1445 or PP_3570

10. D-galacturonate transport via diffusion (extracellular to periplasm)
   D-Galacturonate [extracellular space] <-> D-Galacturonate [periplasm]
   Genes: PP_1173

11. D-gluconate transport via diffusion (extracellular to periplasm)
   D-Gluconate [extracellular space] <-> D-Gluconate [periplasm]
   Genes: PP_1173

12. D-glucuronat transport via diffusion (extracellular to periplasm)
   D-Glucuronate [extracellular space] <-> D-Glucuronate [periplasm]
   Genes: PP_1173

13. Glucose transport via diffusion (extracellular to periplasm)
   D-Glucose [extracellular space] <-> D-Glucose [periplasm]
   Genes: PP_1019 or PP_1445 or PP_3570

14. L-glutamine transport via diffusion (extracellular to periplasm)
   L-Glutamine [extracellular space] <-> L-Glutamine [periplasm]
   Genes: PP_0883

15. L-glutamate transport via diffusion (extracellular to periplasm)
   L-Glutamate [extracellular space] <-> L-Glutamate [periplasm]
   Genes: PP_0883

16. Glycolate transport via diffusion (extracellular to periplasm)
   Glycolate C2H3O3 [extracellular space] <-> Glycolate C2H3O3 [periplasm]

17. Glycerol transport via diffusion (extracellular to periplasm)
   Glycerol [extracellular space] <-> Glycerol [periplasm]
   Genes: PP_1019 or PP_1445

18. Glycine transport via diffusion (extracellular to periplasm)
   Glycine [extracellular space] <-> Glycine [periplasm]
   Genes: PP_0883

19. H2O transport via diffusion (extracellular to periplasm)
   H2O [extracellular space] <-> H2O [periplasm]
   Genes: PP_s0001

20. L-histidine transport via diffusion (extracellular to periplasm)
   L-Histidine [extracellular space] <-> L-Histidine [periplasm]
   Genes: PP_0799

21. Hexanoate transport via diffusion (extracellular to periplasm)
   Hexanoate (n-C6:0) [extracellular space] -> Hexanoate (n-C6:0) [periplasm]
   Genes: PP_1689

22. Proton transport via diffusion (extracellular to periplasm)
   H+ [extracellular space] <-> H+ [periplasm]

23. Citrate transport via diffusion extracellular to periplasm
   Isocitrate [extracellular space] <-> Isocitrate [periplasm]
   Genes: PP_1419 or PP_2058

24. Isethionate transport via diffusion (extracellular to periplasm)
   Isethionic acid [extracellular space] <-> Isethionic acid [periplasm]
   Genes: PP_0234

25. Potassium transport via diffusion (extracellular to periplasm)
   Potassium [extracellular space] <-> Potassium [periplasm]

26. L-alanyl-L-glutamate transport via diffusion (extracellular to periplasm)
   L-alanine-L-glutamate [extracellular space] <-> L-alanine-L-glutamate [periplasm]
   Genes: PP_0883

27. L-lysine transport via diffusion (extracellular to periplasm)
   L-Lysine [extracellular space] <-> L-Lysine [periplasm]
   Genes: PP_1206

28. Methanol transport via diffusion (extracellular to periplasm)
   Methanol [extracellular space] <-> Methanol [periplasm]
   Genes: PP_s0001

29. Magnesium (Mg+2) transport via diffusion (extracellular to periplasm)
   Magnesium [extracellular space] <-> Magnesium [periplasm]

30. Manganese (Mn+2) transport via diffusion (extracellular to periplasm)
   Manganese [extracellular space] <-> Manganese [periplasm]

31. Methanesulfonate transport via diffusion (extracellular to periplasm)
   Methanesulfonate [extracellular space] <-> Methanesulfonate [periplasm]
   Genes: PP_0234

32. Nicotinic acid transport via diffusion (extracellular to periplasm)
   Nicotinate [extracellular space] <-> Nicotinate [periplasm]
   Genes: PP_3939

33. Sodium transport via diffusion (extracellular to periplasm)
   Sodium [extracellular space] <-> Sodium [periplasm]

34. Ammonia transport via diffusion (extracellular to periplasm)
   Ammonium [extracellular space] <-> Ammonium [periplasm]

35. Nickel transport via diffusion (extracellular to periplasm)
   Nickel [extracellular space] <-> Nickel [periplasm]

36. Oxygen transport via diffusion (extracellular to periplasm)
   O2 [extracellular space] <-> O2 [periplasm]
   Genes: PP_s0001

37. Octanoate transport via diffusion (extracellular to periplasm)
   Octanoate (n-C8:0) [extracellular space] -> Octanoate (n-C8:0) [periplasm]
   Genes: PP_1689

38. Phosphate transport via diffusion (extracellular to periplasm)
   Phosphate [extracellular space] <-> Phosphate [periplasm]
   Genes: PP_0037

39. L-Prolinylglycine transport via diffusion (extracellular to periplasm)
   L-Prolinylglycine [extracellular space] <-> L-Prolinylglycine [periplasm]
   Genes: PP_0883

40. L-proline transport via diffusion (extracellular to periplasm)
   L-Proline [extracellular space] <-> L-Proline [periplasm]
   Genes: PP_5250

41. Quinate transport via diffusion (extracellular to periplasm)
   Quinate [extracellular space] <-> Quinate [periplasm]
   Genes: PP_3570

42. Sulfate transport via diffusion (extracellular to periplasm)
   Sulfate [extracellular space] <-> Sulfate [periplasm]

43. Sulfoaceate transport via diffusion (extracellular to periplasm)
   Sulfoacetate [extracellular space] <-> Sulfoacetate [periplasm]
   Genes: PP_0234

44. Taurine transport via diffusion (extracellular to periplasm)
   Taurine C2H7NO3S [extracellular space] <-> Taurine C2H7NO3S [periplasm]
   Genes: PP_0234

45. L-tyrosine transport via diffusion (extracellular to periplasm)
   L-Tyrosine [extracellular space] <-> L-Tyrosine [periplasm]
   Genes: PP_3630

46. Zinc (Zn+2) transport via diffusion (extracellular to periplasm)
   Zinc [extracellular space] <-> Zinc [periplasm]

47. Acetate transport via diffusion (extracellular to periplasm)
   Acetate [extracellular space] <-> Acetate [periplasm]

48. D-alanyl-D-alanine (DalaDala) transport via diffusion (extracellular to periplasm)
   D-Alanyl-D-alanine [extracellular space] <-> D-Alanyl-D-alanine [periplasm]
   Genes: PP_0883

49. Butanesulfonate transport via diffusion (extracellular to periplasm)
   Butanesulfonate [extracellular space] <-> Butanesulfonate [periplasm]
   Genes: PP_0234

50. Citrate transport via diffusion (extracellular to periplasm)
   Citrate [extracellular space] <-> Citrate [periplasm]
   Genes: PP_1419 or PP_2058

51. Chloride (Cl-1) transport via diffusion (extracellular to periplasm)
   Chloride [extracellular space] <-> Chloride [periplasm]

52. CO2 transport via diffusion (extracellular to periplasm)
   CO2 [extracellular space] <-> CO2 [periplasm]
   Genes: PP_s0001

53. Cobalt (Co+2) transport via diffusion (extracellular to periplasm)
   Co2+ [extracellular space] <-> Co2+ [periplasm]

54. Decanoate transport via diffusion (extracellular to periplasm)
   Decanoate (n-C10:0) [extracellular space] -> Decanoate (n-C10:0) [periplasm]
   Genes: PP_1689

Genes: PP_1419, PP_2058, PP_1206, PP_0883, PP_0234, PP_1019, PP_1445, PP_3570, PP_1173, PP_s0001, PP_0799, PP_1689, PP_3939, PP_0037, PP_5250, PP_3630

Subsystem: Transport, Outer Membrane Porin